Organism: Homo sapiens
Category: Metabolic

## Description
A triglyceride (TG, triacylglycerol, TAG, or triacylglyceride) is an ester derived from glycerol and three fatty acids. Triglycerides are the main constituents of body fat in humans and other animals, as well as vegetable fat. They are also present in the blood to enable the bidirectional transference of adipose fat and blood glucose from the liver, and are a major component of human skin oils. (Wikipedia) De novo biosynthesis of triglycerides is also known as the phosphatidic acid pathway, and it is mainly associated with the liver and adipose tissue. All membrane-localized enzymes are coloured dark green in the image. First, dihydroxyacetone phosphate (or glycerone phosphate) from glycolysis is used by the cytosolic enzyme glycerol-3-phosphate dehydrogenase [NAD(+)] to synthesize sn-glycerol 3-phosphate. Second, the mitochondrial outer membrane enzyme glycerol-3-phosphate acyltransferase esterifies an acyl-group to the sn-1 position of sn-glycerol 3-phosphate to form 1-acyl-sn-glycerol 3-phosphate (lysophosphatidic acid or LPA). The next three steps are localized to the endoplasmic reticulum membrane. The enzyme 1-acyl-sn-glycerol-3-phosphate acyltransferase converts LPA into phosphatidic acid (1,2-diacyl-sn-glycerol 3-phosphate) by esterifying an acyl-group to the sn-2 position of the glycerol backbone. Next, magnesium-dependent phosphatidate phosphatase catalyzes the conversion of phosphatidic acid into diacylglycerol. Last, the enzyme diacylglycerol O-acyltransferase synthesizes triacylglycerol from diacylglycerol and a fatty acyl-CoA.

## Proteins
Glycerol-3-phosphate acyltransferase 1, mitochondrial (GPAM, Q9HCL2); Glycerol-3-phosphate dehydrogenase [NAD(+)], cytoplasmic (GPD1, P21695); 1-acyl-sn-glycerol-3-phosphate acyltransferase alpha (AGPAT1, Q99943); Diacylglycerol O-acyltransferase 1 (DGAT1, O75907); Phosphatidate phosphatase LPIN1 (LPIN1, Q14693)

## Metabolites
Coenzyme A; DG(22:2(13Z,16Z)/22:5(4Z,7Z,10Z,13Z,16Z)/0:0); Dihydroxyacetone phosphate; Docosadienoyl-CoA; Glycerol 3-phosphate; Hydrogen Ion; LPA(22:2(13Z,16Z)/0:0); NAD; NADH; Osbondoyl-CoA; PA(22:2(13Z,16Z)/22:5(4Z,7Z,10Z,13Z,16Z)); Phosphate; TG(22:2(13Z,16Z)/22:5(4Z,7Z,10Z,13Z,16Z)/22:5(4Z,7Z,10Z,13Z,16Z)); Water

## Reactions
1. NADH + Dihydroxyacetone phosphate + Hydrogen Ion => NAD + Glycerol 3-phosphate; catalysed by Glycerol-3-phosphate dehydrogenase [NAD(+)], cytoplasmic (GPD1)
2. Docosadienoyl-CoA + Glycerol 3-phosphate => Coenzyme A + LPA(22:2(13Z,16Z)/0:0); catalysed by Glycerol-3-phosphate acyltransferase 1, mitochondrial (GPAM)
3. Osbondoyl-CoA + LPA(22:2(13Z,16Z)/0:0) => Coenzyme A + PA(22:2(13Z,16Z)/22:5(4Z,7Z,10Z,13Z,16Z)); catalysed by 1-acyl-sn-glycerol-3-phosphate acyltransferase alpha (AGPAT1)
4. Water + PA(22:2(13Z,16Z)/22:5(4Z,7Z,10Z,13Z,16Z)) => DG(22:2(13Z,16Z)/22:5(4Z,7Z,10Z,13Z,16Z)/0:0) + Phosphate; catalysed by Phosphatidate phosphatase LPIN1 (LPIN1)
5. Osbondoyl-CoA + DG(22:2(13Z,16Z)/22:5(4Z,7Z,10Z,13Z,16Z)/0:0) => Coenzyme A + TG(22:2(13Z,16Z)/22:5(4Z,7Z,10Z,13Z,16Z)/22:5(4Z,7Z,10Z,13Z,16Z)); catalysed by Diacylglycerol O-acyltransferase 1 (DGAT1)

## Linked pathways
Glycolysis via Dihydroxyacetone phosphate

## References
PMID 18238778, PMID 21873652, PMID 16214399, PMID 8944226, PMID 24549054, PMID 7772607, PMID 14702039, PMID 17974005

Pathway: De Novo Triacylglycerol Biosynthesis TG(22:2(13Z,16Z)/22:5(4Z,7Z,10Z,13Z,16Z)/22:5(4Z,7Z,10Z,13Z,16Z)) (SMP0025158, PW026033)